1262988.0 (lanl/friendlyNets): Valine, leucine and isoleucine degradation
Organism: Firmicutes bacterium CAG:95
5 reactions and 4 genes.
The model file names no subsystems; reactions are grouped by the subsystem or pathway that their identifiers have in BiGG, VMH, KEGG or MetaCyc, so a group may be only a fragment of its pathway.

1. Propanoyl-CoA:carbon-dioxide ligase (ADP-forming) (rxn01355_c0), EC 6.4.1.3
   Propionyl-CoA + ATP + H2CO3 => D-methylmalonyl-CoA + ADP + Phosphate + H+  (cytosol)
   Genes: CDF08651.1

2. L-Isoleucine:2-oxoglutarate aminotransferase (rxn01575_c0), EC 2.6.1.42
   L-Isoleucine + 2-Oxoglutarate <=> 3MOP + L-Glutamate  (cytosol)
   Genes: CDF06327.1

3. L-Valine:2-oxoglutarate aminotransferase (rxn00903_c0), EC 2.6.1.42, 2.6.1.6
   L-Valine + 2-Oxoglutarate <=> L-Glutamate + 3-Methyl-2-oxobutanoate  (cytosol)
   Genes: CDF06327.1

4. L-Leucine:2-oxoglutarate aminotransferase (rxn00806_c0), EC 2.6.1.42, 2.6.1.6, 2.6.1.67
   2-Oxoglutarate + L-Leucine <=> 4MOP + L-Glutamate  (cytosol)
   Genes: CDF06327.1

5. acetyl-CoA:propanoyl-CoA 2-C-acetyltransferase (rxn00676_c0), EC 2.3.1.16, 2.3.1.9
   Acetyl-CoA + Propionyl-CoA <=> 2-Methylacetoacetyl-CoA + CoA  (cytosol)
   Genes: CDF06612.1 or CDF06596.1